One subsystem of Path2Models BMID000000142627, a genome-scale metabolic model of Psychromonas sp. CNPT3: 12 reactions and 12 genes.
The model assigns no subsystems; reactions are grouped by the KEGG pathway of their KEGG reaction, so a group may be only a fragment of its pathway. Arrows are two-way because the pipeline did not curate directions.

1. Thiamin hydrolase, EC 3.5.99.2
   H2O + Thiamine <=> H(+) + 4-amino-5-hydroxymethyl-2-methylpyrimidine + 5-(2-hydroxyethyl)-4-methylthiazole  (intracellular)
   Genes: PCNPT3_05610
   KEGG R02133

2. R03472
   4-amino-5-hydroxymethyl-2-methylpyrimidine <=> 5-amino-1-(5-phosphonato-D-ribosyl)imidazol-3-ium  (intracellular)
   Genes: PCNPT3_11295
   KEGG R03472

3. ATP:4-amino-5-hydroxymethyl-2-methylpyrimidine 5-phosphotransferase, EC 2.7.1.49
   H(+) + ADP + 4-amino-2-methyl-5-phosphonatomethylpyrimidine(2-) <=> ATP + 4-amino-5-hydroxymethyl-2-methylpyrimidine  (intracellular)
   Genes: PCNPT3_05590 or PCNPT3_11290
   KEGG R03471

4. ATP:4-methyl-5-(2-hydroxyethyl)-thiazole 2-phosphotransferase, EC 2.7.1.50
   H(+) + ADP + 4-methyl-5-(2-phosphonatooxyethyl)thiazole(2-) <=> ATP + 5-(2-hydroxyethyl)-4-methylthiazole  (intracellular)
   Genes: PCNPT3_05615
   KEGG R04448

5. L-cysteine:[ThiI] sulfurtransferase, EC 2.8.1.7
   L-cysteine zwitterion + [Enzyme]-cysteine <=> L-alanine zwitterion + [Enzyme]-S-sulfanylcysteine  (intracellular)
   Genes: PCNPT3_02770 or PCNPT3_02945 or PCNPT3_04250
   KEGG R07460

6. R07461
   [Enzyme]-S-sulfanylcysteine + C15813 <=> C15814  (intracellular)
   Genes: PCNPT3_05110
   KEGG R07461

7. ATP:4-amino-2-methyl-5-phosphomethylpyrimidine phosphotransferase, EC 2.7.4.7
   2-Methyl-4-amino-5-hydroxymethylpyrimidine diphosphate + ADP <=> ATP + 4-amino-2-methyl-5-phosphonatomethylpyrimidine(2-)  (intracellular)
   Genes: PCNPT3_05590 or PCNPT3_11290
   KEGG R04509

8. 2-methyl-4-amino-5-hydroxymethylpyrimidine-diphosphate:4-methyl-5-(2-phosphoethyl)-thiazole 2-methyl-4-aminopyridine-5-methenyltransferase, EC 2.5.1.3
   H(+) + 2-Methyl-4-amino-5-hydroxymethylpyrimidine diphosphate + 4-methyl-5-(2-phosphonatooxyethyl)thiazole(2-) <=> diphosphate(3-) + thiamine(1+) monophosphate(2-)  (intracellular)
   Genes: PCNPT3_11290
   KEGG R03223

9. ATP:[ThiS] adenylyltransferase, EC 2.7.7.73
   diphosphate(3-) + C15813 <=> C15810 + ATP  (intracellular)
   Genes: PCNPT3_11285
   KEGG R07459

10. ATP:thiamin-phosphate phosphotransferase, EC 2.7.4.16
   ATP + thiamine(1+) monophosphate(2-) <=> ADP + Thiamine diphosphate  (intracellular)
   Genes: PCNPT3_08100
   KEGG R00617

11. Thiamin diphosphate phosphohydrolase, EC 3.6.1.15
   H2O + Thiamine diphosphate <=> H(+) + thiamine(1+) monophosphate(2-) + phosphate  (intracellular)
   Genes: PCNPT3_08100
   KEGG R00615

12. 1-Deoxy-D-xylulose-5-phosphate pyruvate-lyase (carboxylating), EC 2.2.1.7
   H(+) + pyruvate + D-glyceraldehyde 3-phosphate <=> CO(2) + 1-deoxy-D-xylulose 5-phosphate(2-)  (intracellular)
   Genes: PCNPT3_08085
   KEGG R05636

Genes: PCNPT3_08100, PCNPT3_05610, PCNPT3_05110, PCNPT3_02770, PCNPT3_02945, PCNPT3_04250, PCNPT3_11285, PCNPT3_11295, PCNPT3_05615, PCNPT3_05590, PCNPT3_11290, PCNPT3_08085

Subsystem: Thiamine metabolism